Path2Models BMID000000141377: Glycosphingolipid biosynthesis - ganglio series
Organism: Streptococcus suis (strain 98HAH33)
2 reactions and 1 gene.
The model assigns no subsystems; reactions are grouped by the KEGG pathway of their KEGG reaction, so a group may be only a fragment of its pathway. Arrows are two-way because the pipeline did not curate directions.

- H(+) + UDP + beta-D-GalNAc-(1->4)-[alpha-Neu5Ac-(2->3)]-beta-D-Gal-(1->4)-beta-D-Glc-(1<->1')-Cer <-> UDP-N-acetyl-alpha-D-galactosamine + alpha-N-acetylneuraminyl-(2->3)-alpha-D-galactosyl-(1->4)-beta-D-glucosyl-(1<->1)-ceramide in the intracellular. (N-Acetylneuraminyl)-galactosylglucosylceramide N-acetylgalactosaminyltransferase (EC 2.4.1.165, 2.4.1.92), encoded by SSU98_0630.
- H2O + beta-D-GalNAc-(1->4)-[alpha-Neu5Ac-(2->3)]-beta-D-Gal-(1->4)-beta-D-Glc-(1<->1')-Cer <-> N-acetyl-D-galactosamine + alpha-N-acetylneuraminyl-(2->3)-alpha-D-galactosyl-(1->4)-beta-D-glucosyl-(1<->1)-ceramide in the intracellular. N-Acetyl-D-galactosaminyl-(N-acetylneuraminyl)-D-galactosyl-D- glucosylceramide N-acetylhexosaminohydrolase (EC 3.2.1.52), encoded by SSU98_0630.